One subsystem of BPE_RA10 (Devlin-Moyer/macaw), a genome-scale metabolic model of an organism or community that the file does not name: 3 reactions and 3 genes.

1. L-valine:2-oxoglutarate aminotransferase;valine transaminase;branched chain amino acid transaminase, EC 2.6.1.42
   2-oxoglutarate + L-valine <-> 3-methyl-2-oxobutanoate + L-glutamate  (system)
   Genes: BP3398

2. 3-hydroxyisobutyrate dehydrogenase, EC 1.1.1.31
   (S)-3-hydroxy-isobutanoate + NAD+ -> (S)-methylmalonate-semialdehyde + NADH + H+  (system)
   Genes: BP1447

3. methylmalonate-semialdehyde dehydrogenase, EC 1.2.1.27
   (S)-methylmalonate-semialdehyde + CoA + NAD+ + H2O -> hydrogencarbonate + NADH + propanoyl-CoA + H+  (system)
   Genes: BP2417

Genes: BP3398, BP2417, BP1447

Subsystem: L-valine degradation I